AGORA2 Mycobacterium abscessus 5S 0817: Biotin metabolism
Organism: Mycobacterium abscessus 5S 0817
7 reactions and 5 genes.
Reactions are grouped by the subsystem they have in other AGORA2 strains.

1. 8-amino-7-oxononanoate synthase, EC 2.3.1.47
   L-alanine + H+ + Pimeloyl-CoA ⇌ 8-Amino-7-oxononanoate + CO2 + CoA  (cytoplasm)
   MetaNetX MNXR733

2. adenosylmethionine-8-amino-7-oxononanoate transaminase, EC 2.6.1.62
   8-Amino-7-oxononanoate + S-Adenosyl-L-methionine ⇌ S-Adenosyl-4-methylthio-2-oxobutanoate + 7,8-Diaminononanoate  (cytoplasm)
   Genes: 1001735.3.5196.peg
   MetaNetX MNXR700

3. dethiobiotin synthase, EC 6.3.3.3
   ATP + CO2 + 7,8-Diaminononanoate → ADP + Dethiobiotin + 3 H+ + phosphate  (cytoplasm)
   Genes: 1001735.3.5198.peg
   MetaNetX MNXR1455

4. Biotin synthase, EC 2.8.1.6
   S-Adenosyl-L-methionine + Dethiobiotin + Sulfur → Biotin + 5-Deoxyadenosine + H+ + L-methionine  (cytoplasm)
   Genes: 1001735.3.5200.peg
   MetaNetX MNXR81823

5. Biotin sulfoxide reductase, EC 1.-.-.-
   d-biotin d-sulfoxide + H+ + NADH → Biotin + H2O + NAD+  (cytoplasm)
   Genes: HJ75_RS16610
   MetaNetX MNXR26767

6. Biotin sulfoxide reductase, EC 1.-.-.-
   d-biotin d-sulfoxide + H+ + NADPH → Biotin + H2O + NADP+  (cytoplasm)
   Genes: HJ75_RS16610
   MetaNetX MNXR26768

7. biotin-carboxyl-carrier-protein:carbon-dioxide ligase (ADP-forming), EC 6.3.4.14
   Holocarboxylase (biotin covalent bound to Lys residue of apoC) + ATP + Bicarbonate ⇌ ADP + Carboxybiotin-carboxyl-carrier protein + H+ + phosphate  (cytoplasm)
   Genes: HJ75_RS13280 and unknown genes and HJ75_RS13280
   MetaNetX MNXR48675

Genes: 1001735.3.5196.peg, HJ75_RS16610, HJ75_RS13280, 1001735.3.5200.peg, 1001735.3.5198.peg